Gut microbiome atlas model msp_0138: Sphingolipid metabolism
Organism: Bifidobacterium pseudocatenulatum (metagenomic species pangenome msp_0138)
6 reactions.
The model file names no subsystems; reactions are grouped by the subsystem or pathway that their identifiers have in BiGG, VMH, KEGG or MetaCyc, so a group may be only a fragment of its pathway.

reaction | equation | compartment | EC | gene rule | PMID
beta-D-Galactosyl-1,4-beta-D-glucosylceramide galactohydrolase | H2O + LacCer -> beta D-Galactose + Glucocerebroside | cytosol | 3.2.1.23 | - | -
D-Glucosyl-N-acylsphingosine glucohydrolase | H2O + Glucocerebroside -> D-Glucose + Ceramide | cytosol | 3.2.1.45 | - | -
Acylneuraminyl hydrolase | H2O + GM4 -> Neu5Ac + Cerebroside | cytosol | 3.2.1.18 | - | -
Sulfatide sulfohydrolase | H2O + Sulfatide -> Sulfate + H+ + Cerebroside | cytosol | 3.1.6.1, 3.1.6.8 | - | -
beta-D-Galactosyl-1,4-beta-D-glucosylceramide galactohydrolase | H2O + LacCer -> Galactose + Glucocerebroside | cytosol | 3.2.1.23 | - | -
Digalactosylceramide galactohydrolase | H2O + Digalactosylceramide -> Galactose + Cerebroside | cytosol | 3.2.1.22 | - | -